Brevundimonas-naejangsanensis (paromita98/RECONSTRUCTION-OF-GENOME-SCALE-METABOLIC-MODEL): 6-hydroxymethyl-dihydropterin diphosphate biosynthesis IV (Plasmodium)
Organism: Brevundimonas naejangsanensis
5 reactions and 2 genes.

reaction | equation | compartment | EC | gene rule | PMID
GTP 7,8-8,9-dihydrolase | H2O + GTP → 2 H+ + Formate + 7,8-Dihydroneopterin 3'-triphosphate | cytosol | 3.5.4.16 | NZ_CP032707_1_1736851_1736279 or NZ_CP032707_1_1873615_1873070 | -
formamidopyrimidine nucleoside triphosphate amidohydrolase | H2O + Formamidopyrimidine nucleoside triphosphate ⇌ H+ + Formate + 2,5-Diaminopyrimidine nucleoside triphosphate | cytosol | 3.5.4.16 | NZ_CP032707_1_1736851_1736279 or NZ_CP032707_1_1873615_1873070 | -
2,5-Diaminopyrimidine nucleoside triphosphate mutase | 2,5-Diaminopyrimidine nucleoside triphosphate ⇌ 2,5-Diamino-6-(5'-triphosphoryl-3',4'-trihydroxy-2'-oxopentyl)- amino-4-oxopyrimidine | cytosol | 3.5.4.16 | NZ_CP032707_1_1736851_1736279 or NZ_CP032707_1_1873615_1873070 | -
2-Amino-4-hydroxy-6-(erythro-1,2,3-trihydroxypropyl) dihydropteridine triphosphate hydrolase | 2,5-Diamino-6-(5'-triphosphoryl-3',4'-trihydroxy-2'-oxopentyl)- amino-4-oxopyrimidine → H2O + 7,8-Dihydroneopterin 3'-triphosphate | cytosol | 3.5.4.16 | NZ_CP032707_1_1736851_1736279 or NZ_CP032707_1_1873615_1873070 | -
GTP 8,9-hydrolase | H2O + GTP → H+ + Formamidopyrimidine nucleoside triphosphate | cytosol | 3.5.4.16 | NZ_CP032707_1_1736851_1736279 or NZ_CP032707_1_1873615_1873070 | -

Genes: NZ_CP032707_1_1736851_1736279, NZ_CP032707_1_1873615_1873070